A KEGG organism pathway
Organism: Polaribacter sp. ALD11 (Prokaryotes > Bacteria > Bacteroidota > Polaribacter)
Projected from a reference pathway through KEGG orthologs, so not all of it need apply to this organism.
Only part of this genome's gene assignments is listed here.

Interactions and regulation (reference wiring, genes placed by orthology)
  Key: -> activation, -| inhibition, => induced expression, =| repressed expression, --- binding, -+- dissociation, ..> indirect effect, -/- lost interaction, ... state change.
  Orthophosphate is linked to CW731_01125 [phoR]/CW731_09455 [phoR] (relation type not given)
  Bacitracin/Ramoplanin A2/Vancomycin is linked to CW731_03635 [liaS] (relation type not given)

Genes
  CW731_13470: CcoQ/FixQ family Cbb3-type cytochrome c oxidase assembly chaperone [K00407]
  CW731_09625: cytochrome ubiquinol oxidase subunit I [K00425; EC 7.1.1.7]
  cydB (CW731_09620): cytochrome d ubiquinol oxidase subunit II [K00426; EC 7.1.1.7]
  CW731_06335: acetyl-CoA C-acyltransferase [K00626; EC 2.3.1.9]
  CW731_08395: acetyl-CoA acetyltransferase [K00626; EC 2.3.1.9]
  CW731_09410: alkaline phosphatase [K01077; EC 3.1.3.1]
  CW731_09575: alkaline phosphatase [K01077; EC 3.1.3.1]
  CW731_03870: alkaline phosphatase [K01113; EC 3.1.3.1]
  CW731_14330: glutaminase [K01425; EC 3.5.1.2]
  CW731_08230: glutamine synthetase type III [K01915; EC 6.3.1.2]
  CW731_08235: glutamine synthetase [K01915; EC 6.3.1.2]
  CW731_11585: heme A synthase [K02259; EC 1.17.99.9]
  rpoN (CW731_09200): RNA polymerase sigma-54 factor [K03092]
  CW731_00045: serine protease [K04771; EC 3.4.21.107]
  CW731_14370: hypothetical protein [K07165]
  CW731_08310: D-alanyl-D-alanine carboxypeptidase [K07260; EC 3.4.17.14]
  CW731_01125: two-component sensor histidine kinase [K07636; EC 2.7.13.3]
  CW731_09455: two-component sensor histidine kinase [K07636; EC 2.7.13.3]
  CW731_07365: peptidase M15 [K08641; EC 3.4.13.22]
  CW731_03635: hypothetical protein [K11617; EC 2.7.13.3]
  CW731_13405: two-component sensor histidine kinase [K13532; EC 2.7.13.3]
  CW731_13465: cytochrome C oxidase Cbb3 [K15862; EC 7.1.1.9]
  CW731_04330: sugar transporter [K16692; EC 2.7.10.3]
  CW731_07905: chain length determinant protein [K16692; EC 2.7.10.3]
  CW731_00010: protein-tyrosine-phosphatase [K25307; EC 3.1.3.48]

This pathway is Two-component system - Polaribacter sp. ALD11.
KEGG pathway poa02020
Class: Environmental Information Processing > Signal transduction
